Pathway: Biosynthesis of secondary metabolites - Methylovulum psychrotolerans (part 2 of 2)
KEGG pathway mpsy01110
Organism: Methylovulum psychrotolerans (Prokaryotes > Bacteria > other Gammaproteobacteria > Methylovulum)
Projected from a reference pathway through KEGG orthologs, so not all of it need apply to this organism.

Further reactions
* L-Glutamate + L-Cysteine => gamma-L-Glutamyl-L-cysteine. ATP + L-Glutamate + L-Cysteine <=> ADP + Orthophosphate + gamma-L-Glutamyl-L-cysteine (R00894, EC 6.3.2.2). Catalysed by glutamate---cysteine ligase: CEK71_06835.
* trans,trans-Farnesyl diphosphate <=> di-trans,poly-cis-Undecaprenyl diphosphate. trans,trans-Farnesyl diphosphate + 8 Isopentenyl diphosphate <=> di-trans,poly-cis-Undecaprenyl diphosphate + 8 Diphosphate (R06447, EC 2.5.1.31). Catalysed by undecaprenyl diphosphate synthase: CEK71_18475, CEK71_19835.
* trans,trans-Farnesyl diphosphate <=> all-trans-Octaprenyl diphosphate. trans,trans-Farnesyl diphosphate + 5 Isopentenyl diphosphate <=> all-trans-Octaprenyl diphosphate + 5 Diphosphate (R09248, EC 2.5.1.90). Catalysed by octaprenyl-diphosphate synthase: CEK71_20490.
* S-Farnesyl protein <=> Protein C-terminal S-farnesyl-L-cysteine. S-Farnesyl protein + H2O <=> Protein C-terminal S-farnesyl-L-cysteine + Peptide (R09845, EC 3.4.24.84). Catalysed by STE24 endopeptidase: CEK71_08660.
* Acyl-carrier protein + Malonyl-CoA <=> Malonyl-[acyl-carrier protein]. Malonyl-CoA + Acyl-carrier protein <=> CoA + Malonyl-[acyl-carrier protein] (R01626, EC 2.3.1.39). Catalysed by [acyl-carrier-protein] S-malonyltransferase: fabD (CEK71_17165).
* Acetyl-CoA <=> Malonyl-CoA. ATP + Acetyl-CoA + HCO3- <=> ADP + Orthophosphate + Malonyl-CoA (R00742, EC 6.4.1.2). Catalysed by acetyl-CoA carboxylase, biotin carboxylase subunit: accC (CEK71_10210); acetyl-CoA carboxylase carboxyl transferase subunit alpha: accA (CEK71_02025); acetyl-CoA carboxylase carboxyl transferase subunit beta: CEK71_08920; acetyl-CoA carboxylase biotin carboxyl carrier protein: accB (CEK71_10215).
* Acetate <=> Acetyl-CoA. ATP + Acetate + CoA <=> AMP + Diphosphate + Acetyl-CoA (R00235, EC 6.2.1.1). Catalysed by acetyl-CoA synthetase: acs (CEK71_04820).
* cis-beta-D-Glucosyl-2-hydroxycinnamate <=> cis-2-Hydroxycinnamate. cis-beta-D-Glucosyl-2-hydroxycinnamate + H2O <=> cis-2-Hydroxycinnamate + D-Glucose (R04998, EC 3.2.1.21). Catalysed by beta-glucosidase: CEK71_14875.
* Malonyl-CoA <=> Dodecanoyl-[acyl-carrier protein]. Malonyl-CoA + Acetyl-CoA <=> Dodecanoyl-[acyl-carrier protein] (R11671). Catalysed by 3-oxoacyl-[acyl-carrier protein] reductase: CEK71_02815, fabG (CEK71_17170); enoyl-[acyl-carrier protein] reductase I: CEK71_09420; [acyl-carrier-protein] S-malonyltransferase: fabD.
* L-Aspartate <=> Oxaloacetate. L-Aspartate + 2-Oxoglutarate <=> Oxaloacetate + L-Glutamate (R00355, EC 2.6.1.1). Catalysed by aspartate aminotransferase: CEK71_05565.
* Phosphoenolpyruvate + Glycerone <=> Pyruvate + Glycerone phosphate (R01012, EC 2.7.1.121). Catalysed by phosphoenolpyruvate---glycerone phosphotransferase subunit DhaK: CEK71_00445.
* Pyruvate <=> Phosphoenolpyruvate. ATP + Pyruvate + H2O <=> AMP + Phosphoenolpyruvate + Orthophosphate (R00199, EC 2.7.9.2). Catalysed by pyruvate, water dikinase: CEK71_01190.
* Pyruvate <=> Phosphoenolpyruvate. ATP + Pyruvate <=> ADP + Phosphoenolpyruvate (R00200, EC 2.7.1.40). Catalysed by pyruvate kinase: pyk (CEK71_15555).
* Pyruvate <=> Acetyl-CoA. Pyruvate + CoA + NAD+ <=> Acetyl-CoA + CO2 + NADH + H+ (R00209, EC 1.2.1.104). Catalysed by pyruvate dehydrogenase E1 component: aceE (CEK71_07005); dihydrolipoyl dehydrogenase: lpdA; pyruvate dehydrogenase E2 component (dihydrolipoyllysine-residue acetyltransferase): aceF (CEK71_07000).
* Pyruvate <=> Acetyl-CoA. 2 Reduced ferredoxin + Acetyl-CoA + CO2 + 2 H+ <=> 2 Oxidized ferredoxin + Pyruvate + CoA (R01196, EC 1.2.7.1). Catalysed by pyruvate-ferredoxin/flavodoxin oxidoreductase: nifJ (CEK71_06405).
* 4-Coumarate <=> 4-Hydroxystyrene. 4-Coumarate <=> 4-Hydroxystyrene + CO2 (R02952, EC 4.1.1.102). Catalysed by flavin prenyltransferase: CEK71_10325.
* L-Tyrosine <=> 3,4-Dihydroxy-L-phenylalanine. L-Tyrosine + Oxygen <=> 3,4-Dihydroxy-L-phenylalanine + H2O (R00731, EC 1.14.18.1). Catalysed by tyrosinase: CEK71_19595.
* L-Tyrosine <=> 3-(4-Hydroxyphenyl)pyruvate. L-Tyrosine + 2-Oxoglutarate <=> 3-(4-Hydroxyphenyl)pyruvate + L-Glutamate (R00734, EC 2.6.1.1, 2.6.1.9). Catalysed by aspartate aminotransferase: CEK71_05565; histidinol-phosphate aminotransferase: CEK71_09765, CEK71_16065.
* Tyramine <=> Dopamine. Tyramine + Oxygen + NADH + H+ <=> Dopamine + NAD+ + H2O (R02383, EC 1.14.18.1). Catalysed by tyrosinase: CEK71_19595.
* Dimethylallyl diphosphate <=> tRNA containing 6-isopentenyladenosine. Dimethylallyl diphosphate + tRNA adenine <=> Diphosphate + tRNA containing 6-isopentenyladenosine (R01122, EC 2.5.1.75). Catalysed by tRNA dimethylallyltransferase: CEK71_03165.
* Dimethylallyl diphosphate <=> 1-Hydroxy-2-methyl-2-butenyl 4-diphosphate. Dimethylallyl diphosphate + 2 Oxidized ferredoxin + H2O <=> 1-Hydroxy-2-methyl-2-butenyl 4-diphosphate + 2 Reduced ferredoxin + 2 H+ (R08210, EC 1.17.7.4). Catalysed by 4-hydroxy-3-methylbut-2-en-1-yl diphosphate reductase: CEK71_03345.
* Menaquinone <=> Menaquinol. Menaquinone + H+ + NADH <=> Menaquinol + NAD+ (R02964, EC 1.6.5.2). Catalysed by NAD(P)H dehydrogenase (quinone): wrbA (CEK71_10765); NAD(P)H dehydrogenase (quinone): CEK71_20600.
* Phylloquinol <=> Phylloquinone. Phylloquinone + NADH + H+ <=> Phylloquinol + NAD+ (R03816, EC 1.6.5.2). Catalysed by NAD(P)H dehydrogenase (quinone): wrbA; NAD(P)H dehydrogenase (quinone): CEK71_20600.
* 2-Oxoglutarate <=> Succinyl-CoA. 2-Oxoglutarate + CoA + NAD+ <=> Succinyl-CoA + CO2 + NADH + H+ (R08549, EC 1.2.1.105). Catalysed by 2-oxoglutarate dehydrogenase E1 component: CEK71_03220; dihydrolipoyl dehydrogenase: lpdA; 2-oxoglutarate dehydrogenase E2 component (dihydrolipoamide succinyltransferase): CEK71_03215.
* L-Glutamate <=> 2-Oxoglutarate. 2 L-Glutamate + NADP+ <=> L-Glutamine + 2-Oxoglutarate + NADPH + H+ (R00114, EC 1.4.1.13). Catalysed by glutamate synthase (NADPH) large chain: CEK71_16525.
* L-Glutamate <=> L-Glutamyl 5-phosphate. ATP + L-Glutamate <=> ADP + L-Glutamyl 5-phosphate (R00239, EC 2.7.2.11). Catalysed by glutamate 5-kinase: CEK71_05515.
* L-Glutamate <=> N-Acetyl-L-glutamate. Acetyl-CoA + L-Glutamate <=> CoA + N-Acetyl-L-glutamate (R00259, EC 2.3.1.1). Catalysed by glutamate N-acetyltransferase / amino-acid N-acetyltransferase: CEK71_05385; amino-acid N-acetyltransferase: CEK71_13845.
* N-Acetyl-L-glutamate <=> N-Acetyl-L-glutamate 5-phosphate. ATP + N-Acetyl-L-glutamate <=> ADP + N-Acetyl-L-glutamate 5-phosphate (R02649, EC 2.7.2.8). Catalysed by acetylglutamate kinase: argB (CEK71_02060).
* L-Glutamate + L-Aspartate 4-semialdehyde <=> 2-Oxoglutarate + L-2,4-Diaminobutanoate (R06977, EC 2.6.1.76). Catalysed by diaminobutyrate-2-oxoglutarate transaminase: CEK71_01160.
* Links L-2,4-Diaminobutanoate and 1,3-Diaminopropane. L-2,4-Diaminobutanoate <=> 1,3-Diaminopropane + CO2 (R07650, EC 4.1.1.86). Catalysed by L-2,4-diaminobutyrate decarboxylase: CEK71_09710.
* Uroporphyrinogen I <=> Coproporphyrinogen I. Uroporphyrinogen I <=> Coproporphyrinogen I + 4 CO2 (R04972, EC 4.1.1.37). Catalysed by uroporphyrinogen decarboxylase: CEK71_16220, CEK71_19120.
* Protoporphyrin <=> Magnesium protoporphyrin. ATP + Protoporphyrin + Magnesium cation + H2O <=> ADP + Orthophosphate + Magnesium protoporphyrin + 2 H+ (R03877, EC 6.6.1.1). Catalysed by magnesium chelatase subunit D: CEK71_11345.
* 13(1)-Oxo-magnesium-protoporphyrin IX 13-monomethyl ester <=> Divinylprotochlorophyllide. 13(1)-Oxo-magnesium-protoporphyrin IX 13-monomethyl ester + S-Adenosyl-L-methionine <=> Divinylprotochlorophyllide + 5'-Deoxyadenosine + L-Methionine (R06270, EC 1.21.98.3). Catalysed by anaerobic magnesium-protoporphyrin IX monomethyl ester cyclase: bchE (CEK71_10670).
* 13(1)-Hydroxy-magnesium-protoporphyrin IX 13-monomethyl ester <=> 13(1)-Oxo-magnesium-protoporphyrin IX 13-monomethyl ester. 13(1)-Hydroxy-magnesium-protoporphyrin IX 13-monomethyl ester + S-Adenosyl-L-methionine <=> 13(1)-Oxo-magnesium-protoporphyrin IX 13-monomethyl ester + 5'-Deoxyadenosine + L-Methionine (R06269, EC 1.21.98.3). Catalysed by anaerobic magnesium-protoporphyrin IX monomethyl ester cyclase: bchE.
* Magnesium protoporphyrin monomethyl ester <=> 13(1)-Hydroxy-magnesium-protoporphyrin IX 13-monomethyl ester. Magnesium protoporphyrin monomethyl ester + S-Adenosyl-L-methionine + H2O <=> 13(1)-Hydroxy-magnesium-protoporphyrin IX 13-monomethyl ester + 5'-Deoxyadenosine + L-Methionine (R06268, EC 1.21.98.3). Catalysed by anaerobic magnesium-protoporphyrin IX monomethyl ester cyclase: bchE.
* Heme <=> Heme O. Heme + H2O + trans,trans-Farnesyl diphosphate <=> Heme O + Diphosphate (R07411, EC 2.5.1.141). Catalysed by heme o synthase: CEK71_11500.
* Heme O <=> Heme A. Heme O + H2O + 2 Acceptor <=> Heme A + 2 Reduced acceptor (R07412, EC 1.17.99.9). Catalysed by heme a synthase: CEK71_12160.
* 3-Phospho-D-glycerate <=> 3-Phospho-D-glyceroyl phosphate. ATP + 3-Phospho-D-glycerate <=> ADP + 3-Phospho-D-glyceroyl phosphate (R01512, EC 2.7.2.3). Catalysed by phosphoglycerate kinase: pgk (CEK71_15600).
* 3-Phospho-D-glycerate <=> 3-Phosphonooxypyruvate. 3-Phospho-D-glycerate + NAD+ <=> 3-Phosphonooxypyruvate + NADH + H+ (R01513, EC 1.1.1.95). Catalysed by D-3-phosphoglycerate dehydrogenase / 2-oxoglutarate reductase: CEK71_03765.
* L-Serine <=> Pyruvate. L-Serine <=> Pyruvate + Ammonia (R00220, EC 4.3.1.19). Catalysed by threonine dehydratase: ilvA (CEK71_03470).
* L-Serine <=> O-Phospho-L-serine. O-Phospho-L-serine + H2O <=> L-Serine + Orthophosphate (R00582, EC 3.1.3.3). Catalysed by phosphoserine phosphatase: CEK71_03760.
* O-Phospho-L-serine <=> 3-Phosphonooxypyruvate. O-Phospho-L-serine + 2-Oxoglutarate <=> 3-Phosphonooxypyruvate + L-Glutamate (R04173, EC 2.6.1.52). Catalysed by phosphoserine aminotransferase: CEK71_16080.
* L-Homocysteine <=> L-Methionine. 5-Methyltetrahydrofolate + L-Homocysteine <=> Tetrahydrofolate + L-Methionine (R00946, EC 2.1.1.13). Catalysed by 5-methyltetrahydrofolate--homocysteine methyltransferase: CEK71_18770.
* 2-(2'-Methylthio)ethylmalic acid <=> 3-(2'-Methylthio)ethylmalic acid (R08620, EC 4.2.1.170). Catalysed by 3-isopropylmalate/(R)-2-methylmalate dehydratase large subunit: leuC.
* 2-Oxo-5-methylthiopentanoic acid <=> Homomethionine. 2-Oxo-5-methylthiopentanoic acid + L-Amino acid <=> Homomethionine + 2-Oxo acid (R08622, EC 2.6.1.-). Catalysed by branched-chain amino acid aminotransferase: CEK71_13335.
* L-Homocysteine <=> L-Methionine. 5-Methyltetrahydropteroyltri-L-glutamate + L-Homocysteine <=> Tetrahydropteroyltri-L-glutamate + L-Methionine (R04405, EC 2.1.1.14). Catalysed by 5-methyltetrahydropteroyltriglutamate--homocysteine methyltransferase: CEK71_08115.
* D-Glycerate <=> 2-Phospho-D-glycerate. D-Glycerate + ATP <=> 2-Phospho-D-glycerate + ADP (R08572, EC 2.7.1.165). Catalysed by glycerate 2-kinase: CEK71_10735.
* 2-Phospho-D-glycerate <=> Phosphoenolpyruvate. 2-Phospho-D-glycerate <=> Phosphoenolpyruvate + H2O (R00658, EC 4.2.1.11). Catalysed by enolase 1/2/3: CEK71_02735.
* 2-Phospho-D-glycerate <=> 3-Phospho-D-glycerate (R01518, EC 5.4.2.12). Catalysed by 2,3-bisphosphoglycerate-independent phosphoglycerate mutase: CEK71_15230.
* Ammonia <=> L-Glutamine. L-Glutamine + H2O <=> L-Glutamate + Ammonia (R00256, EC 6.3.5.5). Catalysed by carbamoyl-phosphate synthase large subunit: carB; carbamoyl-phosphate synthase small subunit: CEK71_14440.
* L-Proline <=> (S)-1-Pyrroline-5-carboxylate. L-Proline + NAD+ <=> (S)-1-Pyrroline-5-carboxylate + NADH + H+ (R01248, EC 1.5.1.2). Catalysed by pyrroline-5-carboxylate reductase: CEK71_02045.
* L-Proline <=> (S)-1-Pyrroline-5-carboxylate. L-Proline + NADP+ <=> (S)-1-Pyrroline-5-carboxylate + NADPH + H+ (R01251, EC 1.5.1.2). Catalysed by pyrroline-5-carboxylate reductase: CEK71_02045.
* CDP-diacylglycerol <=> Phosphatidylserine. CDP-diacylglycerol + L-Serine <=> CMP + Phosphatidylserine (R01800, EC 2.7.8.8). Catalysed by CDP-diacylglycerol---serine O-phosphatidyltransferase: pssA (CEK71_02135).
* Phosphatidylserine <=> Phosphatidylethanolamine. Phosphatidylserine <=> Phosphatidylethanolamine + CO2 (R02055, EC 4.1.1.65). Catalysed by phosphatidylserine decarboxylase: psd (CEK71_04420), CEK71_08105.
* Phosphatidate <=> CDP-diacylglycerol. CTP + Phosphatidate <=> Diphosphate + CDP-diacylglycerol (R01799, EC 2.7.7.41). Catalysed by phosphatidate cytidylyltransferase: CEK71_18480.
* Phosphatidate <=> 1-Acyl-sn-glycerol 3-phosphate. Phosphatidate + CoA <=> 1-Acyl-sn-glycerol 3-phosphate + Acyl-CoA (R02241, EC 2.3.1.51). Catalysed by 1-acyl-sn-glycerol-3-phosphate acyltransferase: CEK71_05465.
* 1,2-Diacyl-sn-glycerol <=> Phosphatidate. ATP + 1,2-Diacyl-sn-glycerol <=> ADP + Phosphatidate (R02240, EC 2.7.1.107). Catalysed by diacylglycerol kinase (ATP): CEK71_13370.
* ADP <=> ATP. ATP + NDP <=> ADP + Nucleoside triphosphate (R00331, EC 2.7.4.6). Catalysed by nucleoside-diphosphate kinase: CEK71_09630.
* L-Ornithine <=> L-Glutamate 5-semialdehyde. L-Ornithine + 2-Oxoglutarate <=> L-Glutamate 5-semialdehyde + L-Glutamate (R00667, EC 2.6.1.13). Catalysed by ornithine--oxo-acid transaminase: CEK71_04635.
* L-Glutamate 5-semialdehyde <=> L-Glutamyl 5-phosphate. L-Glutamate 5-semialdehyde + Orthophosphate + NADP+ <=> L-Glutamyl 5-phosphate + NADPH + H+ (R03313, EC 1.2.1.41). Catalysed by glutamate-5-semialdehyde dehydrogenase: CEK71_10645.
* N-Acetyl-L-glutamate 5-semialdehyde <=> N-Acetyl-L-glutamate 5-phosphate. N-Acetyl-L-glutamate 5-semialdehyde + Orthophosphate + NADP+ <=> N-Acetyl-L-glutamate 5-phosphate + NADPH + H+ (R03443, EC 1.2.1.38). Catalysed by N-acetyl-gamma-glutamyl-phosphate reductase: CEK71_07355.
* S-Adenosylmethioninamine + Putrescine <=> Spermidine. S-Adenosylmethioninamine + Putrescine <=> 5'-Methylthioadenosine + Spermidine (R01920, EC 2.5.1.16). Catalysed by spermidine synthase: CEK71_01795, CEK71_08340.
* sn-Glycerol 3-phosphate <=> Glycerone phosphate. sn-Glycerol 3-phosphate + NAD+ <=> Glycerone phosphate + NADH + H+ (R00842, EC 1.1.1.94). Catalysed by glycerol-3-phosphate dehydrogenase (NAD(P)+): CEK71_06620.
* sn-Glycerol 3-phosphate <=> Glycerone phosphate. sn-Glycerol 3-phosphate + NADP+ <=> Glycerone phosphate + NADPH + H+ (R00844, EC 1.1.1.94). Catalysed by glycerol-3-phosphate dehydrogenase (NAD(P)+): CEK71_06620.
* sn-Glycerol 3-phosphate <=> 1-Acyl-sn-glycerol 3-phosphate. Acyl phosphate + sn-Glycerol 3-phosphate <=> 1-Acyl-sn-glycerol 3-phosphate + Orthophosphate (R12241, EC 2.3.1.275). Catalysed by acyl phosphate:glycerol-3-phosphate acyltransferase: plsY (CEK71_08425).
* D-Ribulose 5-phosphate <=> D-Xylulose 5-phosphate (R01529, EC 5.1.3.1). Catalysed by ribulose-phosphate 3-epimerase: CEK71_00770.
* 2-Polyprenyl-6-methoxyphenol <=> 2-Polyprenyl-6-methoxy-1,4-benzoquinone. 2-Polyprenyl-6-methoxyphenol + Oxygen <=> 2-Polyprenyl-6-methoxy-1,4-benzoquinone + H2O (R08773, EC 1.14.13.-). Catalysed by 2-octaprenyl-6-methoxyphenol hydroxylase: CEK71_04695.
* 2-Polyprenyl-6-methoxy-1,4-benzoquinone <=> 2-Polyprenyl-3-methyl-6-methoxy-1,4-benzoquinone. 2-Polyprenyl-6-methoxy-1,4-benzoquinone + S-Adenosyl-L-methionine <=> 2-Polyprenyl-3-methyl-6-methoxy-1,4-benzoquinone + S-Adenosyl-L-homocysteine (R08774). Catalysed by demethylmenaquinone methyltransferase / 2-methoxy-6-polyprenyl-1,4-benzoquinol methylase: CEK71_16125.
* 2-Polyprenyl-3-methyl-6-methoxy-1,4-benzoquinone <=> 2-Polyprenyl-3-methyl-5-hydroxy-6-methoxy-1,4-benzoquinone. 2-Polyprenyl-3-methyl-6-methoxy-1,4-benzoquinone + Reduced acceptor + Oxygen <=> 2-Polyprenyl-3-methyl-5-hydroxy-6-methoxy-1,4-benzoquinone + Acceptor + H2O (R08775, EC 1.14.13.-). Catalysed by 3-demethoxyubiquinol 3-hydroxylase: ubiF; 3-demethoxyubiquinol 3-hydroxylase: CEK71_17470.
* D-Fructose 1,6-bisphosphate <=> Glycerone phosphate + D-Glyceraldehyde 3-phosphate (R01068, EC 4.1.2.13). Catalysed by fructose-bisphosphate aldolase, class II: CEK71_00405.
* D-Glyceraldehyde 3-phosphate <=> Glycerone phosphate (R01015, EC 5.3.1.1). Catalysed by triosephosphate isomerase (TIM): CEK71_14395.
* D-Glyceraldehyde 3-phosphate <=> 3-Phospho-D-glyceroyl phosphate. D-Glyceraldehyde 3-phosphate + Orthophosphate + NAD+ <=> 3-Phospho-D-glyceroyl phosphate + NADH + H+ (R01061, EC 1.2.1.12). Catalysed by glyceraldehyde 3-phosphate dehydrogenase (phosphorylating): gap (CEK71_15560).
* D-Glyceraldehyde 3-phosphate + D-Fructose 6-phosphate <=> D-Erythrose 4-phosphate + D-Xylulose 5-phosphate. D-Fructose 6-phosphate + D-Glyceraldehyde 3-phosphate <=> D-Erythrose 4-phosphate + D-Xylulose 5-phosphate (R01067, EC 2.2.1.1). Catalysed by transketolase: tkt (CEK71_00425).
* D-Glyceraldehyde 3-phosphate + Sedoheptulose 7-phosphate <=> D-Xylulose 5-phosphate + D-Ribose 5-phosphate. Sedoheptulose 7-phosphate + D-Glyceraldehyde 3-phosphate <=> D-Ribose 5-phosphate + D-Xylulose 5-phosphate (R01641, EC 2.2.1.1). Catalysed by transketolase: tkt.
* D-Ribose 5-phosphate <=> 5-Phospho-alpha-D-ribose 1-diphosphate. ATP + D-Ribose 5-phosphate <=> AMP + 5-Phospho-alpha-D-ribose 1-diphosphate (R01049, EC 2.7.6.1). Catalysed by ribose-phosphate pyrophosphokinase: CEK71_19885.
* D-Glyceraldehyde 3-phosphate + Sedoheptulose 7-phosphate <=> D-Erythrose 4-phosphate + D-Fructose 6-phosphate. Sedoheptulose 7-phosphate + D-Glyceraldehyde 3-phosphate <=> D-Erythrose 4-phosphate + D-Fructose 6-phosphate (R08575, EC 2.2.1.2). Catalysed by transaldolase: tal (CEK71_00410).
* D-Fructose 6-phosphate <=> D-Fructose 1,6-bisphosphate. D-Fructose 1,6-bisphosphate + H2O <=> D-Fructose 6-phosphate + Orthophosphate (R00762, EC 3.1.3.11). Catalysed by fructose-1,6-bisphosphatase I: CEK71_08865.
* D-Fructose 6-phosphate <=> D-Fructose 1,6-bisphosphate. Diphosphate + D-Fructose 6-phosphate <=> Orthophosphate + D-Fructose 1,6-bisphosphate (R00764, EC 2.7.1.90). Catalysed by diphosphate-dependent phosphofructokinase: CEK71_18260.
* 2-Oxoadipate <=> Glutaryl-CoA. 2-Oxoadipate + CoA + NAD+ <=> Glutaryl-CoA + CO2 + NADH + H+ (R01933, EC 1.2.1.-). Catalysed by dihydrolipoyl dehydrogenase: lpdA; 2-oxoglutarate dehydrogenase E2 component (dihydrolipoamide succinyltransferase): CEK71_03215.
* Deacetylcephalosporin C <=> Cephalosporin C. Cephalosporin C + H2O <=> Deacetylcephalosporin C + Acetate (R03062, EC 3.1.1.41). Catalysed by cephalosporin-C deacetylase: CEK71_05805.
* Indole <=> L-Tryptophan. L-Serine + Indole <=> L-Tryptophan + H2O (R00674, EC 4.2.1.20). Catalysed by tryptophan synthase alpha chain: CEK71_08915; tryptophan synthase beta chain: trpB.
* S-Adenosyl-L-methionine <=> S-Adenosylmethioninamine. S-Adenosyl-L-methionine + H+ <=> S-Adenosylmethioninamine + CO2 (R00178, EC 4.1.1.50). Catalysed by S-adenosylmethionine decarboxylase: CEK71_00315.
* Urea-1-carboxylate <=> CO2. Urea-1-carboxylate + H2O <=> 2 CO2 + 2 Ammonia (R00005, EC 3.5.1.54). Catalysed by allophanate hydrolase: atzF (CEK71_06110).
* L-Arginine <=> Agmatine. L-Arginine <=> Agmatine + CO2 (R00566, EC 4.1.1.19). Catalysed by arginine decarboxylase: CEK71_20155.
* Isocitrate <=> 2-Oxoglutarate. Isocitrate + NAD+ <=> 2-Oxoglutarate + CO2 + NADH + H+ (R00709, EC 1.1.1.41). Catalysed by isocitrate dehydrogenase (NAD+): CEK71_20855.
* (S)-Malate <=> Fumarate. (S)-Malate <=> Fumarate + H2O (R01082, EC 4.2.1.2). Catalysed by fumarate hydratase, class II: aspA (CEK71_04400).
* D-Glucose 1-phosphate <=> alpha-D-Glucose 6-phosphate (R00959, EC 5.4.2.2). Catalysed by phosphoglucomutase: CEK71_00565.
* alpha-D-Glucose 6-phosphate <=> beta-D-Glucose 6-phosphate (R02739, EC 5.3.1.9). Catalysed by glucose-6-phosphate isomerase: CEK71_04780.
* beta-D-Glucose 6-phosphate <=> D-Glucono-1,5-lactone 6-phosphate. beta-D-Glucose 6-phosphate + NADP+ <=> D-Glucono-1,5-lactone 6-phosphate + NADPH + H+ (R02736, EC 1.1.1.363, 1.1.1.49). Catalysed by glucose-6-phosphate 1-dehydrogenase: CEK71_00175, zwf (CEK71_12285).
* D-Glucono-1,5-lactone 6-phosphate <=> 6-Phospho-D-gluconate. D-Glucono-1,5-lactone 6-phosphate + H2O <=> 6-Phospho-D-gluconate (R02035, EC 3.1.1.31). Catalysed by 6-phosphogluconolactonase: pgl (CEK71_00170).
* 6-Phospho-D-gluconate <=> D-Ribulose 5-phosphate. 6-Phospho-D-gluconate + NADP+ <=> D-Ribulose 5-phosphate + CO2 + NADPH + H+ (R01528, EC 1.1.1.44). Catalysed by 6-phosphogluconate dehydrogenase: CEK71_00180.
* 6-Phospho-D-gluconate <=> D-Ribulose 5-phosphate. 6-Phospho-D-gluconate + NAD+ <=> D-Ribulose 5-phosphate + CO2 + NADH + H+ (R10221, EC 1.1.1.343). Catalysed by 6-phosphogluconate dehydrogenase: CEK71_00180.
* beta-D-Glucose 6-phosphate <=> D-Glucono-1,5-lactone 6-phosphate. beta-D-Glucose 6-phosphate + NAD+ <=> D-Glucono-1,5-lactone 6-phosphate + NADH + H+ (R10907, EC 1.1.1.363). Catalysed by glucose-6-phosphate 1-dehydrogenase: CEK71_00175, zwf.
* alpha-D-Glucose 6-phosphate <=> beta-D-Fructose 6-phosphate (R02740, EC 5.3.1.9). Catalysed by glucose-6-phosphate isomerase: CEK71_04780.
* alpha-D-Glucose 6-phosphate <=> D-Fructose 6-phosphate (R13199, EC 5.3.1.9). Catalysed by glucose-6-phosphate isomerase: CEK71_04780.
* D-Glucose 1-phosphate <=> D-Glucose 6-phosphate (R08639, EC 5.4.2.2). Catalysed by phosphoglucomutase: CEK71_00565.
* D-Glucose 6-phosphate <=> D-Glucose. ATP + D-Glucose <=> ADP + D-Glucose 6-phosphate (R00299, EC 2.7.1.2). Catalysed by glucokinase: glk (CEK71_11075).
* D-Glucose 6-phosphate <=> D-Fructose 6-phosphate (R00771, EC 5.3.1.9). Catalysed by glucose-6-phosphate isomerase: CEK71_04780.
* 1D-myo-Inositol 3-phosphate <=> myo-Inositol. 1D-myo-Inositol 3-phosphate + H2O <=> myo-Inositol + Orthophosphate (R01187, EC 3.1.3.25). Catalysed by myo-inositol-1(or 4)-monophosphatase: CEK71_00905, CEK71_02100.
* Starch <=> D-Glucose 1-phosphate. Starch + Orthophosphate <=> Amylose + D-Glucose 1-phosphate (R02111, EC 2.4.1.1). Catalysed by glycogen phosphorylase: CEK71_15520; 4-alpha-glucanotransferase: malQ (CEK71_02995).
* L-Homoserine <=> O-Succinyl-L-homoserine. Succinyl-CoA + L-Homoserine <=> CoA + O-Succinyl-L-homoserine (R01777, EC 2.3.1.46). Catalysed by homoserine O-succinyltransferase/O-acetyltransferase: CEK71_12390.
* Succinate <=> Succinyl-CoA. ATP + Succinate + CoA <=> ADP + Orthophosphate + Succinyl-CoA (R00405, EC 6.2.1.5). Catalysed by succinyl-CoA synthetase alpha subunit: CEK71_16675; succinyl-CoA synthetase beta subunit: CEK71_16670.
* Succinate <=> Fumarate. Quinone + Succinate <=> Hydroquinone + Fumarate (R02164, EC 1.3.5.1). Catalysed by succinate dehydrogenase flavoprotein subunit: CEK71_07580; succinate dehydrogenase iron-sulfur subunit: CEK71_07570; succinate dehydrogenase cytochrome b subunit: sdhC (CEK71_07590); succinate dehydrogenase membrane anchor subunit: sdhD (CEK71_07585).
* L-Threonine <=> 2-Oxobutanoate. L-Threonine <=> 2-Oxobutanoate + Ammonia (R00996, EC 4.3.1.19). Catalysed by threonine dehydratase: ilvA.
* Penicillin <=> 6-Aminopenicillanate. Penicillin + H2O <=> Carboxylate + 6-Aminopenicillanate (R02170, EC 3.5.1.11). Catalysed by penicillin G amidase: CEK71_01150, CEK71_15795.
* Fe-coproporphyrin III <=> Coproporphyrin III. Fe-coproporphyrin III + 2 H+ <=> Coproporphyrin III + Fe2+ (R11329, EC 4.99.1.9). Catalysed by protoporphyrin/coproporphyrin ferrochelatase: CEK71_12250.
* Aminofructose 6-phosphate <=> Iminoerythrose 4-phosphate. Aminofructose 6-phosphate + D-Ribose 5-phosphate <=> Iminoerythrose 4-phosphate + Sedoheptulose 7-phosphate (R06590, EC 2.2.1.1). Catalysed by transketolase: tkt.
* 4,4'-Diaponeurosporene <=> 4,4'-Diaponeurosporenic acid. 4,4'-Diaponeurosporene + 3 Reduced acceptor + 3 Oxygen <=> 4,4'-Diaponeurosporenic acid + 3 Acceptor + 4 H2O (R07654). Catalysed by diapolycopene oxygenase: CEK71_14805.
* 4,4'-Diaponeurosporene <=> 4,4'-Diapolycopene. 4,4'-Diaponeurosporene + FAD <=> 4,4'-Diapolycopene + FADH2 (R09746, EC 1.3.8.2). Catalysed by 4,4'-diapophytoene desaturase: CEK71_14815.
* 4,4'-Diapolycopene <=> 4,4'-Diapolycopenedial. 4,4'-Diapolycopene + 4 Reduced acceptor + 4 Oxygen <=> 4,4'-Diapolycopenedial + 4 Acceptor + 6 H2O (R09671, EC 1.14.99.44). Catalysed by diapolycopene oxygenase: CEK71_14805.
* 4,4'-Diapolycopenedial <=> 4,4'-Diapolycopene-4,4'-dioate. 4,4'-Diapolycopenedial + 2 H2O + 2 Acceptor <=> 4,4'-Diapolycopene-4,4'-dioate + 2 Reduced acceptor (R11914, EC 1.2.99.10). Catalysed by 4,4'-diapolycopenoate synthase: CEK71_14810.
* AMP <=> ADP. ATP + AMP <=> 2 ADP (R00127, EC 2.7.4.3). Catalysed by adenylate kinase: CEK71_02575.
* IMP <=> 1-(5'-Phosphoribosyl)-5-formamido-4-imidazolecarboxamide. IMP + H2O <=> 1-(5'-Phosphoribosyl)-5-formamido-4-imidazolecarboxamide (R01127, EC 3.5.4.10). Catalysed by phosphoribosylaminoimidazolecarboxamide formyltransferase / IMP cyclohydrolase: CEK71_13205.
* IMP <=> Xanthosine 5'-phosphate. IMP + NAD+ + H2O <=> Xanthosine 5'-phosphate + NADH + H+ (R01130, EC 1.1.1.205). Catalysed by IMP dehydrogenase: CEK71_13125.
* Xanthosine 5'-phosphate <=> Xanthine. Xanthosine 5'-phosphate + Diphosphate <=> Xanthine + 5-Phospho-alpha-D-ribose 1-diphosphate (R02142, EC 2.4.2.8). Catalysed by hypoxanthine phosphoribosyltransferase: CEK71_10255.
* Xanthosine 5'-phosphate <=> Xanthosine. Xanthosine 5'-phosphate + H2O <=> Xanthosine + Orthophosphate (R02719, EC 3.1.3.5). Catalysed by 5'-nucleotidase: CEK71_07610, CEK71_19665; 5'/3'-nucleotidase: CEK71_16745.
* Xanthosine <=> Xanthine. Xanthosine + Orthophosphate <=> Xanthine + alpha-D-Ribose 1-phosphate (R02297, EC 2.4.2.1). Catalysed by purine/pyrimidine-nucleoside phosphorylase: CEK71_05765.
* L-Asparagine <=> L-Aspartate. L-Asparagine + H2O <=> L-Aspartate + Ammonia (R00485, EC 3.5.1.1). Catalysed by L-asparaginase: CEK71_05985.
* Sulfate <=> Adenylyl sulfate. ATP + Sulfate <=> Diphosphate + Adenylyl sulfate (R00529, EC 2.7.7.4). Catalysed by sulfate adenylyltransferase subunit 1: CEK71_03925; sulfate adenylyltransferase subunit 2: CEK71_03915.
* L-Asparagine <=> L-Aspartate. ATP + L-Aspartate + L-Glutamine + H2O <=> AMP + Diphosphate + L-Asparagine + L-Glutamate (R00578, EC 6.3.5.4). Catalysed by asparagine synthase (glutamine-hydrolysing): CEK71_09500.
* Ethanol <=> Acetaldehyde. Ethanol + NADP+ <=> Acetaldehyde + NADPH + H+ (R00746, EC 1.1.1.2). Catalysed by alcohol dehydrogenase (NADP+): CEK71_15145.
* Ethanol <=> Acetaldehyde. Ethanol + NAD+ <=> Acetaldehyde + NADH + H+ (R00754, EC 1.1.1.1). Catalysed by alcohol dehydrogenase, propanol-preferring: CEK71_11435.
* 5-Phosphoribosylamine <=> 5-Phospho-alpha-D-ribose 1-diphosphate. 5-Phosphoribosylamine + Diphosphate + L-Glutamate <=> L-Glutamine + 5-Phospho-alpha-D-ribose 1-diphosphate + H2O (R01072, EC 2.4.2.14). Catalysed by amidophosphoribosyltransferase: CEK71_08940.
* L-Leucine <=> 4-Methyl-2-oxopentanoate. L-Leucine + 2-Oxoglutarate <=> 4-Methyl-2-oxopentanoate + L-Glutamate (R01090, EC 2.6.1.42). Catalysed by branched-chain amino acid aminotransferase: CEK71_13335.
* beta-D-Glucose <=> beta-D-Glucose 6-phosphate. ATP + beta-D-Glucose <=> ADP + beta-D-Glucose 6-phosphate (R01600, EC 2.7.1.2). Catalysed by glucokinase: glk.
* alpha-D-Glucose <=> alpha-D-Glucose 6-phosphate. ATP + alpha-D-Glucose <=> ADP + alpha-D-Glucose 6-phosphate (R01786, EC 2.7.1.2). Catalysed by glucokinase: glk.
* N-Acetylornithine <=> N-Acetyl-L-glutamate 5-semialdehyde. N-Acetylornithine + 2-Oxoglutarate <=> N-Acetyl-L-glutamate 5-semialdehyde + L-Glutamate (R02283, EC 2.6.1.11). Catalysed by acetylornithine/N-succinyldiaminopimelate aminotransferase: CEK71_20470.
* Prunasin <=> Mandelonitrile. Prunasin + H2O <=> Mandelonitrile + D-Glucose (R02558, EC 3.2.1.21). Catalysed by beta-glucosidase: CEK71_14875.
* Prunasin <=> Amygdalin. Prunasin + D-Glucose <=> Amygdalin + H2O (R02985, EC 3.2.1.21). Catalysed by beta-glucosidase: CEK71_14875.
* 5-Phosphoribosylamine <=> 5'-Phosphoribosylglycinamide. ATP + 5-Phosphoribosylamine + Glycine <=> ADP + Orthophosphate + 5'-Phosphoribosylglycinamide (R04144, EC 6.3.4.13). Catalysed by phosphoribosylamine---glycine ligase: CEK71_13200.
* 5'-Phosphoribosyl-N-formylglycinamide <=> 2-(Formamido)-N1-(5'-phosphoribosyl)acetamidine. ATP + 5'-Phosphoribosyl-N-formylglycinamide + L-Glutamine + H2O <=> ADP + Orthophosphate + 2-(Formamido)-N1-(5'-phosphoribosyl)acetamidine + L-Glutamate (R04463, EC 6.3.5.3). Catalysed by phosphoribosylformylglycinamidine synthase: CEK71_03250.
* 2-(Formamido)-N1-(5'-phosphoribosyl)acetamidine <=> Aminoimidazole ribotide. ATP + 2-(Formamido)-N1-(5'-phosphoribosyl)acetamidine <=> ADP + Orthophosphate + Aminoimidazole ribotide (R04208, EC 6.3.3.1). Catalysed by phosphoribosylformylglycinamidine cyclo-ligase: CEK71_08500.
* Aminoimidazole ribotide <=> 5-Carboxyamino-1-(5-phospho-D-ribosyl)imidazole. ATP + Aminoimidazole ribotide + HCO3- <=> ADP + Orthophosphate + 5-Carboxyamino-1-(5-phospho-D-ribosyl)imidazole (R07404, EC 6.3.4.18). Catalysed by 5-(carboxyamino)imidazole ribonucleotide synthase: CEK71_07725.
* 5-Carboxyamino-1-(5-phospho-D-ribosyl)imidazole <=> 1-(5-Phospho-D-ribosyl)-5-amino-4-imidazolecarboxylate (R07405, EC 5.4.99.18). Catalysed by 5-(carboxyamino)imidazole ribonucleotide mutase: purE (CEK71_07730).
* 1-(5-Phospho-D-ribosyl)-5-amino-4-imidazolecarboxylate <=> 1-(5'-Phosphoribosyl)-5-amino-4-(N-succinocarboxamide)-imidazole. ATP + 1-(5-Phospho-D-ribosyl)-5-amino-4-imidazolecarboxylate + L-Aspartate <=> ADP + Orthophosphate + 1-(5'-Phosphoribosyl)-5-amino-4-(N-succinocarboxamide)-imidazole (R04591, EC 6.3.2.6). Catalysed by phosphoribosylaminoimidazole-succinocarboxamide synthase: CEK71_11930.
* 1-(5'-Phosphoribosyl)-5-amino-4-(N-succinocarboxamide)-imidazole <=> 1-(5'-Phosphoribosyl)-5-amino-4-imidazolecarboxamide. 1-(5'-Phosphoribosyl)-5-amino-4-(N-succinocarboxamide)-imidazole <=> Fumarate + 1-(5'-Phosphoribosyl)-5-amino-4-imidazolecarboxamide (R04559, EC 4.3.2.2). Catalysed by adenylosuccinate lyase: CEK71_05665.
* 1-(5'-Phosphoribosyl)-5-amino-4-imidazolecarboxamide <=> 1-(5'-Phosphoribosyl)-5-formamido-4-imidazolecarboxamide. 10-Formyltetrahydrofolate + 1-(5'-Phosphoribosyl)-5-amino-4-imidazolecarboxamide <=> Tetrahydrofolate + 1-(5'-Phosphoribosyl)-5-formamido-4-imidazolecarboxamide (R04560, EC 2.1.2.3). Catalysed by phosphoribosylaminoimidazolecarboxamide formyltransferase / IMP cyclohydrolase: CEK71_13205.
* 5'-Phosphoribosylglycinamide <=> 5'-Phosphoribosyl-N-formylglycinamide. Formate + ATP + 5'-Phosphoribosylglycinamide <=> ADP + Orthophosphate + 5'-Phosphoribosyl-N-formylglycinamide (R06974, EC 6.3.1.21). Catalysed by phosphoribosylglycinamide formyltransferase 2: CEK71_18655.
* 2-Octaprenyl-6-methoxy-1,4-benzoquinone <=> 2-Octaprenyl-3-methyl-6-methoxy-1,4-benzoquinone. 2-Octaprenyl-6-methoxy-1,4-benzoquinone + S-Adenosyl-L-methionine <=> 2-Octaprenyl-3-methyl-6-methoxy-1,4-benzoquinone + S-Adenosyl-L-homocysteine (R04990). Catalysed by demethylmenaquinone methyltransferase / 2-methoxy-6-polyprenyl-1,4-benzoquinol methylase: CEK71_16125.
* 2-Octaprenyl-3-methyl-5-hydroxy-6-methoxy-1,4-benzoquinone <=> Ubiquinone-8. 2-Octaprenyl-3-methyl-5-hydroxy-6-methoxy-1,4-benzoquinone + S-Adenosyl-L-methionine <=> Ubiquinone-8 + S-Adenosyl-L-homocysteine (R05614, EC 2.1.1.64). Catalysed by 2-polyprenyl-6-hydroxyphenyl methylase / 3-demethylubiquinone-9 3-methyltransferase: CEK71_10225.
* Diplopterol <=> Squalene. Squalene + H2O <=> Diplopterol (R07323, EC 4.2.1.129). Catalysed by squalene-hopene/tetraprenyl-beta-curcumene cyclase: shc (CEK71_04645), shc (CEK71_11190).
* Ethanol <=> Acetaldehyde. Ethanol + 2 Ferricytochrome cL <=> Acetaldehyde + 2 Ferrocytochrome cL + 2 H+ (R09127, EC 1.1.2.7). Catalysed by methanol dehydrogenase (cytochrome c) subunit 1: CEK71_12435; methanol dehydrogenase (cytochrome c) subunit 2: CEK71_12450.
* UDP-glucose <=> D-Glucose 1-phosphate. UTP + D-Glucose 1-phosphate <=> Diphosphate + UDP-glucose (R00289, EC 2.7.7.9). Catalysed by UTP--glucose-1-phosphate uridylyltransferase: galU (CEK71_12070).
* D-Fructose <=> D-Fructose 6-phosphate. ATP + D-Fructose <=> ADP + D-Fructose 6-phosphate (R00760, EC 2.7.1.4). Catalysed by fructokinase: CEK71_10550.
* Enzyme N6-(dihydrolipoyl)lysine + NAD+ <=> Enzyme N6-(lipoyl)lysine + NADH + H+ (R07618, EC 1.8.1.4). Catalysed by dihydrolipoyl dehydrogenase: lpdA.

Other genes on the map
* CEK71_06435: sulfurtransferase [K02439; EC 2.8.1.1]
* CEK71_17155: phosphate acyltransferase [K03621; EC 2.3.1.274]
* CEK71_02875: acyltransferase [K12251; EC 3.5.1.53]

Modules complete in this genome
* Valine/isoleucine biosynthesis, pyruvate => valine / 2-oxobutanoate => isoleucine (M00019)
* Tryptophan biosynthesis, chorismate => tryptophan (M00023)
* Histidine biosynthesis, PRPP => histidine (M00026)
* Threonine biosynthesis, aspartate => homoserine => threonine (M00018)
* Heme biosynthesis, plants and bacteria, glutamate => heme (M00121)
* Leucine biosynthesis, 2-oxoisovalerate => 2-oxoisocaproate (M00432)
* Siroheme biosynthesis, glutamyl-tRNA => siroheme (M00846)
* dTDP-L-Rha biosynthesis, Glc-1P => dTDP-L-Rha (M00793)

Related pathways
* Glycolysis / Gluconeogenesis; Citrate cycle (TCA cycle); Pentose phosphate pathway; Ascorbate and aldarate metabolism; Ubiquinone and other terpenoid-quinone biosynthesis; Arginine biosynthesis; Purine metabolism; Alanine, aspartate and glutamate metabolism; Glycine, serine and threonine metabolism; Monobactam biosynthesis; Cysteine and methionine metabolism; Valine, leucine and isoleucine degradation; Valine, leucine and isoleucine biosynthesis; Lysine biosynthesis; Penicillin and cephalosporin biosynthesis; Carbapenem biosynthesis; Histidine metabolism; Tryptophan metabolism; Phenylalanine, tyrosine and tryptophan biosynthesis; Novobiocin biosynthesis; Cyanoamino acid metabolism; Starch and sucrose metabolism; Streptomycin biosynthesis; Polyketide sugar unit biosynthesis; Acarbose and validamycin biosynthesis; Glycerolipid metabolism; Glycerophospholipid metabolism; Glyoxylate and dicarboxylate metabolism; Butanoate metabolism; Riboflavin metabolism; Pantothenate and CoA biosynthesis; Porphyrin metabolism; Terpenoid backbone biosynthesis; Carotenoid biosynthesis; Sesquiterpenoid and triterpenoid biosynthesis; Biosynthesis of various siderophores; Biosynthesis of various plant secondary metabolites
